YL27 (AGStecher/OMM12-Resource): menaquinol-11 biosynthesis
Organism: an organism or community that the file does not name
3 reactions and 1 gene.

1. rxn04674 (rxn04674_c0), EC 2.1.1.163
   S-Adenosyl-L-methionine + Demethylphylloquinone => H+ + S-Adenosyl-homocysteine + Vitamin K1  (cytosol)
   Genes: QQR09961_1

2. S-adenosylmethione:2-demthylmenaquinole methyltransferase (menaquinone 8) (rxn08130_c0), EC 2.1.1.163
   S-Adenosyl-L-methionine + 2-Demethylmenaquinol 8 => H+ + S-Adenosyl-homocysteine + Menaquinol 8  (cytosol)
   Genes: QQR09961_1

3. RXN-9220 (rxn25456_c0), EC 2.1.1.163
   S-Adenosyl-L-methionine + 2-[(2E,6E,10E,14E,18E)-3,7,11,15,19,23-hexamethyltetracosa-2,6,10,14,18,22-hexaen-1-yl]naphthalene-1,4-diol => H+ + S-Adenosyl-homocysteine + Menaquinol6  (cytosol)
   Genes: QQR09961_1